Rectum.out.p_ctg.gfa.seq.fa.len.circular.fa.121 (ParkinsonLab/ChickenGIT_modeling): genome-scale metabolic model of an organism or community that the file does not name
File Rectum.out.p_ctg.gfa.seq.fa.len.circular.fa.121.xml in the GitHub repository ParkinsonLab/ChickenGIT_modeling.
gapseq version: 1.4.0; Sequence DB md5sum: 954ab58 (2024-11-06, Bacteria)

The model has 1052 reactions, 998 metabolites and 172 genes. Metabolites by compartment: cytosol 871, extracellular space 122, periplasm 5.

Subsystems (reactions, genes):
- Reactions with no subsystem: 332, 16
- Exchange and demand reactions: 120, 0
- palmitate biosynthesis II (type II fatty acid synthase): 84, 7
- stearate biosynthesis II (bacteria and plants): 84, 7
- PWY-8279: 75, 7
- stearate biosynthesis IV: 70, 6
- octane oxidation: 56, 1
- mycolate biosynthesis: 54, 7
- anteiso-branched-chain fatty acid biosynthesis: 53, 8
- odd iso-branched-chain fatty acid biosynthesis: 53, 8
- even iso-branched-chain fatty acid biosynthesis: 53, 8
- palmitoleate biosynthesis I (from (5Z)-dodec-5-enoate): 51, 7
- fatty acid elongation -- saturated: 50, 7
- streptorubin B biosynthesis: 47, 6
- L-tryptophan degradation V (side chain pathway): 46, 5
- (5Z)-dodecenoate biosynthesis I: 45, 6
- 8-amino-7-oxononanoate biosynthesis I: 45, 6
- gondoate biosynthesis (anaerobic): 45, 6
- oleate biosynthesis IV (anaerobic): 45, 6
- (5Z)-dodecenoate biosynthesis II: 45, 6
- glycolysis I (from glucose 6-phosphate): 43, 10
- ethanol degradation II: 43, 4
- heterolactic fermentation: 40, 14
- cis-vaccenate biosynthesis: 40, 7
- palmitate biosynthesis I (type I fatty acid synthase): 40, 9
- glycolysis II (from fructose 6-phosphate): 39, 9
- glycolysis III (from glucose): 39, 9
- glycolysis IV (plant cytosol): 37, 9
- oleate beta-oxidation: 33, 0
- long-chain fatty acid activation: 33, 0
- wax esters biosynthesis II: 33, 0
- long chain fatty acid ester synthesis (engineered): 33, 0
- fatty acid salvage: 33, 0
- 8-amino-7-oxononanoate biosynthesis IV: 27, 4
- methylglyoxal degradation III: 26, 4
- 1,3-propanediol biosynthesis (engineered): 25, 4
- aromatic biogenic amine degradation (bacteria): 24, 2
- hypotaurine degradation: 23, 1
- limonene degradation IV (anaerobic): 23, 1
- pyrimidine ribonucleosides salvage I: 22, 1
- BIFIDOSHUNT2: 21, 10
- pyruvate fermentation to ethanol I: 21, 6
- acetylene degradation: 21, 8
- ethanolamine utilization: 21, 8
- Bifidobacterium shunt: 20, 10
- formaldehyde assimilation II (assimilatory RuMP Cycle): 20, 2
- tRNA charging: 20, 20
- ethanol degradation I: 19, 5
- pyruvate fermentation to ethanol III: 19, 5
- (S)-propane-1,2-diol degradation: 19, 6
- gluconeogenesis I: 18, 8
- L-valine degradation II: 17, 3
- pyruvate fermentation to ethanol II: 17, 3
- 3-methylbutanol biosynthesis (engineered): 17, 3
- pyruvate fermentation to isobutanol (engineered): 17, 3
- butanol and isobutanol biosynthesis (engineered): 17, 3
- PWY-8440: 15, 3
- guanine and guanosine salvage II: 14, 2
- PEPTIDOGLYCANSYN-PWY2: 13, 10
- purine ribonucleosides degradation: 13, 2
- inosine 5'-phosphate degradation: 13, 2
- adenine and adenosine salvage III: 13, 2
- guanine and guanosine salvage: 13, 2
- xanthine and xanthosine salvage: 13, 2
- PWY-8427: 13, 3
- muropeptide degradation: 12, 1
- N10-formyl-tetrahydrofolate biosynthesis: 12, 3
- adenine and adenosine salvage I: 12, 2
- fatty acid biosynthesis initiation I: 12, 8
- Entner-Doudoroff pathway III (semi-phosphorylative): 11, 3
- UMP biosynthesis II: 11, 6
- starch biosynthesis: 11, 3
- guanosine nucleotides degradation III: 11, 1
- adenine and adenosine salvage V: 11, 1
- salinosporamide A biosynthesis: 11, 1
- fluoroacetate and fluorothreonine biosynthesis: 11, 1
- purine deoxyribonucleosides degradation I: 11, 1
- adenosine nucleotides degradation II: 11, 1
- Calvin-Benson-Bassham cycle: 10, 5
- tetrahydrofolate biosynthesis: 10, 2
- FOLATE-SYN-GS1: 10, 2
- dTDP-L-rhamnose biosynthesis: 10, 4
- 4-oxopentanoate degradation: 10, 1
- UDP-N-acetylmuramoyl-pentapeptide biosynthesis II (lysine-containing): 9, 8
- UDP-N-acetylmuramoyl-pentapeptide biosynthesis I (meso-diaminopimelate containing): 9, 8
- sucrose degradation II (sucrose synthase): 9, 2
- sucrose degradation IV (sucrose phosphorylase): 9, 2
- polyhydroxybutanoate biosynthesis: 9, 1
- ethylmalonyl-CoA pathway: 9, 1
- (R)- and (S)-3-hydroxybutanoate biosynthesis (engineered): 9, 1
- PWY-8425: 9, 1
- di-trans,poly-cis-undecaprenyl phosphate biosynthesis: 9, 2
- D-galactose degradation I (Leloir pathway): 8, 2
- L-lysine biosynthesis VI: 8, 5
- UMP biosynthesis I: 8, 6
- UMP biosynthesis III: 8, 6
- UDP-N-acetylmuramoyl-pentapeptide biosynthesis III (meso-diaminopimelate containing): 8, 7
- glycogen degradation I: 8, 2
- glycogen degradation II: 8, 2
- 1,3-dimethylbenzene degradation to 3-methylbenzoate: 8, 2
- 1,4-dimethylbenzene degradation to 4-methylbenzoate: 8, 2
- 3-chlorotoluene degradation II: 8, 2
- toluene degradation to benzoate: 8, 2
- reductive glycine pathway of autotrophic CO2 fixation: 7, 4
- L-arginine degradation X (arginine monooxygenase pathway): 7, 1
- indole-3-acetate biosynthesis III (bacteria): 7, 1
- indole-3-acetate biosynthesis IV (bacteria): 7, 1
- acrylonitrile degradation I: 7, 1
- L-lysine biosynthesis I: 7, 4
- L-lysine biosynthesis II: 7, 4
- UDP-N-acetyl-D-glucosamine biosynthesis I: 7, 3
- glucosylglycerol biosynthesis: 7, 3
- folate polyglutamylation: 7, 3
- glycogen biosynthesis I (from ADP-D-Glucose): 7, 2
- glycogen biosynthesis III (from alpha-maltose 1-phosphate): 7, 2
- methylerythritol phosphate pathway I: 7, 3
- methylerythritol phosphate pathway II: 7, 4
- EXC-STARCH-N27: 6, 3
- (S)-lactate fermentation to propanoate, acetate and hydrogen: 6, 6
- purine nucleobases degradation II (anaerobic): 6, 4
- L-lysine biosynthesis III: 6, 3
- formaldehyde assimilation I (serine pathway): 6, 2
- pyruvate fermentation to butanol I: 6, 4
- pentose phosphate pathway (non-oxidative branch) II: 6, 2
- inosine-5'-phosphate biosynthesis I: 6, 4
- IMPSYN-HIGH-HCO3: 6, 4
- mandelate degradation I: 6, 1
- D-phenylglycine degradation: 6, 1
- ethylene glycol degradation: 6, 3
- pyrimidine deoxyribonucleosides degradation: 6, 1
- pyrimidine deoxyribonucleotides de novo biosynthesis II: 6, 2
- bile acids deconjugation: 6, 1
- acyl-[acyl-carrier protein] thioesterase pathway: 6, 1
- palmitoleate biosynthesis II (plants and bacteria): 6, 1
- bacterial bioluminescence: 6, 1
- mycobacterial sulfolipid biosynthesis: 6, 1
- adenosine ribonucleotides de novo biosynthesis: 5, 3
- UTP and CTP de novo biosynthesis: 5, 2
- L-asparagine biosynthesis III (tRNA-dependent): 5, 4
- GDP-mannose biosynthesis: 5, 2
- folate transformations I: 5, 2
- glucose and glucose-1-phosphate degradation: 5, 1
- GDP-glucose biosynthesis: 5, 1
- streptomycin biosynthesis: 5, 1
- UDP-alpha-D-glucose biosynthesis I: 5, 1
- CDP-6-deoxy-D-gulose biosynthesis: 5, 1
- pyrimidine ribonucleosides salvage II: 5, 1
- guanosine ribonucleotides de novo biosynthesis: 5, 2
- 4-nitrotoluene degradation I: 5, 2
- p-cymene degradation to p-cumate: 5, 2
- (-)-dehydrodiconiferyl alcohol degradation: 5, 2
- pyrimidine deoxyribonucleosides salvage: 5, 1
- m-cresol degradation: 5, 2
- 2,5-xylenol and 3,5-xylenol degradation: 5, 2
- pinoresinol degradation: 5, 2
- peptidoglycan maturation (meso-diaminopimelate containing): 5, 1
- poly(ribitol phosphate) wall teichoic acid biosynthesis I (B. subtilis): 4, 2
- poly(ribitol phosphate) wall teichoic acid biosynthesis II (S. aureus): 4, 2
- poly(3-O-beta-D-glucopyranosyl-N-acetylgalactosamine 1-phosphate) wall teichoic acid biosynthesis: 4, 2
- poly(glycerol phosphate) wall teichoic acid biosynthesis: 4, 2
- 2'-deoxy-alpha-D-ribose 1-phosphate degradation: 4, 3
- peptidoglycan recycling I: 4, 4
- myo-inositol degradation I: 4, 2
- 4-aminobutanoate degradation III: 4, 1
- 3-hydroxypropanoate cycle: 4, 4
- glyoxylate assimilation: 4, 4
- ethylene glycol biosynthesis (engineered): 4, 3
- erythritol biosynthesis I: 4, 3
- sucrose degradation III (sucrose invertase): 4, 1
- 1,5-anhydrofructose degradation: 4, 1
- sucrose biosynthesis III: 4, 1
- formaldehyde oxidation I: 4, 1
- L-lysine degradation I: 4, 2
- L-lysine degradation X: 4, 2
- sedoheptulose bisphosphate bypass: 4, 1
- tetrahydrofolate biosynthesis II: 4, 1
- L-lactaldehyde degradation (anaerobic): 4, 2
- FUCDEGRA-NP: 4, 2
- 4-nitrophenol degradation I: 4, 1
- 4-hydroxyacetophenone degradation: 4, 1
- iso-bile acids biosynthesis I: 4, 1
- bile acids 3-O-epimerization: 4, 1
- adenosine deoxyribonucleotides de novo biosynthesis II: 4, 1
- guanosine deoxyribonucleotides de novo biosynthesis II: 4, 1
- (aminomethyl)phosphonate degradation: 3, 2
- glyphosate degradation III: 3, 2
- UTP and CTP dephosphorylation II: 3, 3
- pyrimidine deoxyribonucleotides de novo biosynthesis I: 3, 3
- UTP and CTP dephosphorylation I: 3, 3
- pyrimidine deoxyribonucleotides biosynthesis from CTP: 3, 3
- arsenate detoxification I: 3, 6
- acetate conversion to acetyl-CoA: 3, 0
- L-isoleucine biosynthesis V: 3, 0
- cis-genanyl-CoA degradation: 3, 0
- PWY-8328: 3, 0
- glutaminyl-tRNAgln biosynthesis via transamidation: 3, 1
- mycolyl-arabinogalactan-peptidoglycan complex biosynthesis: 3, 1
- UDP-alpha-D-galactose biosynthesis: 3, 1
- ppGpp biosynthesis: 3, 1
- dipicolinate biosynthesis: 3, 2
- beta-alanine degradation II: 3, 1
- acrylate degradation: 3, 1
- propanoyl-CoA degradation II: 3, 1
- CMP-legionaminate biosynthesis I: 3, 2
- putrescine degradation I: 3, 2
- putrescine degradation IV: 3, 2
- putrescine degradation V: 3, 2
- 2,4-dinitrotoluene degradation: 3, 1
- L-valine degradation I: 3, 1
- reductive acetyl coenzyme A pathway I (homoacetogenic bacteria): 3, 2
- formate assimilation into 5,10-methylenetetrahydrofolate: 3, 2
- LWP-GS: 3, 2
- photorespiration II: 3, 1
- adenine and adenosine salvage II: 3, 2
- NAD salvage pathway I (PNC VI cycle): 3, 2
- pyrimidine ribonucleosides degradation: 3, 0
- spermidine biosynthesis I: 3, 1
- dTDP-4-O-demethyl-beta-L-noviose biosynthesis: 3, 2
- dTDP-L-daunosamine biosynthesis: 3, 2
- dTDP-sibirosamine biosynthesis: 3, 2
- 1,4-dichlorobenzene degradation: 3, 1
- gamma-hexachlorocyclohexane degradation: 3, 1
- resorcinol degradation: 3, 1
- pentachlorophenol degradation: 3, 1
- 4-nitrophenol degradation II: 3, 1
- 4-sulfocatechol degradation: 3, 1
- 3,5-dichlorocatechol degradation: 3, 1
- 4-chlorocatechol degradation: 3, 1
- 3-chlorocatechol degradation I (ortho): 3, 1
- 4,5-dichlorocatechol degradation: 3, 1
- 3,4,6-trichlorocatechol degradation: 3, 1
- chlorosalicylate degradation: 3, 1
- 2,4,6-trichlorophenol degradation: 3, 1
- 3-chlorocatechol degradation II (ortho): 3, 1
- 2,4,5-trichlorophenoxyacetate degradation: 3, 1
- 4-aminophenol degradation: 3, 1
- gamma-resorcylate degradation II: 3, 1
- gamma-resorcylate degradation I: 3, 1
- thiazole component of thiamine diphosphate biosynthesis II: 3, 2
- thiazole component of thiamine diphosphate biosynthesis I: 3, 2
- THIAZOLE-SYN-GS1: 3, 2
- biotin-carboxyl carrier protein assembly: 3, 3
- arsenate detoxification III (mycothiol): 2, 5
- oleandomycin activation/inactivation: 2, 2
- arsenate detoxification II: 2, 5
- molybdenum cofactor biosynthesis: 2, 3
- roxarsone degradation I: 2, 5
- PI-ABC-TRANS: 2, 3
- L-methionine degradation I (to L-homocysteine): 2, 1
- S-adenosyl-L-methionine cycle II: 2, 1
- S-adenosyl-L-methionine salvage I: 2, 1
- S-adenosyl-L-methionine biosynthesis: 2, 1
- PWY-6151-GS: 2, 1
- L-lactaldehyde degradation (aerobic): 2, 1
- lactate biosynthesis (archaea): 2, 1
- L-rhamnose degradation II: 2, 1
- reductive monocarboxylic acid cycle: 2, 1
- 2-aminoethylphosphonate degradation I: 2, 2
- 2-hydroxypenta-2,4-dienoate degradation: 2, 2
- L-threonine degradation IV: 2, 2
- triethylamine degradation: 2, 2
- 2-deoxy-D-ribose degradation I: 2, 2
- sulfoacetaldehyde degradation IV: 2, 2
- L-lysine fermentation to acetate and butanoate: 2, 3
- gallate degradation III (anaerobic): 2, 3
- acetate and ATP formation from acetyl-CoA I: 2, 3
- pyruvate fermentation to acetate II: 2, 3
- lactate fermentation to acetate, CO2 and hydrogen (Desulfovibrionales): 2, 3
- ammonia assimilation cycle III: 2, 0
- L-glutamine degradation I: 2, 0
- L-glutamate biosynthesis I: 2, 0
- teichuronic acid biosynthesis (B. subtilis 168): 2, 3
- purine nucleobases degradation I (anaerobic): 2, 3
- L-homoserine biosynthesis: 2, 1
- ectoine biosynthesis: 2, 1
- spermidine biosynthesis II: 2, 1
- norspermidine biosynthesis: 2, 1
- grixazone biosynthesis: 2, 1
- L-methionine biosynthesis IV: 2, 1
- platensimycin biosynthesis: 2, 1
- cremeomycin biosynthesis: 2, 1
- PWY-6559-2: 2, 1
- THRBIOSYN-GS: 2, 1
- CMP phosphorylation: 2, 1
- L-arginine biosynthesis II (acetyl cycle): 2, 2
- L-arginine biosynthesis III (via N-acetyl-L-citrulline): 2, 2
- L-arginine biosynthesis IV (archaebacteria): 2, 2
- ARGSYN-SUCC-PWY: 2, 2
- pyruvate fermentation to lactate: 2, 2
- PWY-8086-GS: 2, 2
- 1,2-dichloroethane degradation: 2, 2
- L-carnitine degradation III: 2, 2
- 4-hydroxyphenylacetate degradation: 2, 1
- urea degradation I: 2, 1
- CDP-diacylglycerol biosynthesis II: 2, 2
- CDP-diacylglycerol biosynthesis I: 2, 2
- CDP-diacylglycerol biosynthesis III: 2, 2
- L-threonine degradation I: 2, 3
- glycine biosynthesis I: 2, 0
- glycine betaine degradation I: 2, 0
- glycine betaine degradation III: 2, 0
- PRPP biosynthesis: 2, 1
- galactitol degradation: 2, 2
- lactose and galactose degradation I: 2, 2
- N-acetyl-D-galactosamine degradation: 2, 2
- D-galactosamine and N-acetyl-D-galactosamine degradation: 2, 2
- 5-aminoimidazole ribonucleotide biosynthesis I: 2, 2
- 5-aminoimidazole ribonucleotide biosynthesis II: 2, 2
- pyrimidine ribonucleosides salvage III: 2, 1
- pyruvate fermentation to butanol II (engineered): 2, 1
- formaldehyde oxidation VII (THF pathway): 2, 1
- adenine salvage: 2, 1
- 4-hydroxymandelate degradation: 2, 1
- D-arabinose degradation I: 2, 1
- trans, trans-farnesyl diphosphate biosynthesis: 2, 2
- bisabolene biosynthesis (engineered): 2, 2
- pyridoxal 5'-phosphate biosynthesis I: 2, 2
- dTDP-D-forosamine biosynthesis: 2, 2
- dTDP-D-desosamine biosynthesis: 2, 2
- dTDP-3-acetamido-alpha-D-fucose biosynthesis: 2, 2
- dTDP-D-olivose, dTDP-D-oliose and dTDP-D-mycarose biosynthesis: 2, 2
- dTDP-L-olivose biosynthesis: 2, 2
- dTDP-L-mycarose biosynthesis: 2, 2
- dTDP-L-megosamine biosynthesis: 2, 2
- dTDP-D-beta-fucofuranose biosynthesis: 2, 2
- dTDP-N-acetylthomosamine biosynthesis: 2, 2
- dTDP-N-acetylviosamine biosynthesis: 2, 2
- dTDP-3-acetamido-3,6-dideoxy-alpha-D-glucose biosynthesis: 2, 2
- dTDP-6-deoxy-alpha-D-allose biosynthesis: 2, 2
- dTDP-alpha-D-mycaminose biosynthesis: 2, 2
- dTDP-beta-L-4-epi-vancosamine biosynthesis: 2, 2
- dTDP-beta-L-digitoxose biosynthesis: 2, 2
- dTDP-D-ravidosamine and dTDP-4-acetyl-D-ravidosamine biosynthesis: 2, 2
- glycerol degradation III: 2, 2
- glycine betaine biosynthesis I (Gram-negative bacteria): 2, 1
- choline degradation I: 2, 1
- glycine betaine biosynthesis II (Gram-positive bacteria): 2, 1
- 1,2-propanediol biosynthesis from lactate (engineered): 2, 1
- 4-nitrotoluene degradation II: 2, 1
- 4-chloronitrobenzene degradation: 2, 1
- 2-amino-3-carboxymuconate semialdehyde degradation to 2-hydroxypentadienoate: 2, 1
- 2-aminophenol degradation: 2, 1
- 4-toluenesulfonate degradation I: 2, 1
- 4-coumarate degradation (anaerobic): 2, 1
- vanillin and vanillate degradation I: 2, 1
- vanillin and vanillate degradation II: 2, 1
- 4-coumarate degradation (aerobic): 2, 1
- trans-caffeate degradation (aerobic): 2, 1
- candicidin biosynthesis: 2, 2
- L-alanine biosynthesis III: 2, 1
- molybdopterin biosynthesis: 2, 1
- [2Fe-2S] iron-sulfur cluster biosynthesis: 2, 1
- tRNA-uridine 2-thiolation and selenation (bacteria): 2, 1
- bis(guanylyl molybdopterin) cofactor sulfurylation: 2, 1
- cytidylyl molybdenum cofactor sulfurylation: 2, 1
- ISOBILE-BIOSYN: 2, 1
- bile acid 7alpha-dehydroxylation: 2, 1
- bile acid 7beta-dehydroxylation: 2, 1
- BAI-PWY: 2, 1
- PWY2B4Q-9: 1, 2
- pyrimidine deoxyribonucleotides de novo biosynthesis III: 1, 2
- ATP biosynthesis: 1, 2
- PWY-8421: 1, 2
- PWY-8422: 1, 2
- PWY-8423: 1, 2
- NA-F0F1ATPSYN: 1, 2
- urea cycle: 1, 1
- guadinomine B biosynthesis: 1, 1
- methylglyoxal degradation VII: 1, 1
- sulfoacetaldehyde degradation I: 1, 1
- sulfolactate degradation II: 1, 1
- trans-4-hydroxy-L-proline degradation II: 1, 1
- L-arabinose degradation III: 1, 1
- D-galacturonate degradation II: 1, 1
- D-galactarate degradation II: 1, 1
- D-glucarate degradation II: 1, 1
- D-glucuronate degradation II: 1, 1
- L-lyxonate degradation: 1, 1
- D-xylose degradation V: 1, 1
- oxalate degradation IV: 1, 1
- UDP-alpha-D-glucuronate biosynthesis (from UDP-glucose): 1, 2
- glycine degradation (Stickland reaction): 1, 2
- glycine biosynthesis III: 1, 1
- UDP-N-acetyl-D-galactosamine biosynthesis I: 1, 1
- 4-aminobutanoate degradation I: 1, 1
- N-methylpyrrolidone degradation: 1, 1
- TCA cycle IV (2-oxoglutarate decarboxylase): 1, 1
- nicotine degradation I (pyridine pathway): 1, 1
- 4-aminobutanoate degradation II: 1, 1
- nicotine degradation II (pyrrolidine pathway): 1, 1
- jadomycin biosynthesis: 1, 2
- alginate biosynthesis II (bacterial): 1, 2
- PWY3: 1, 1
- pyrimidine nucleobases salvage I: 1, 1
- D-tagatose degradation: 1, 1
- aldoxime degradation: 1, 1
- UDP-alpha-D-galacturonate biosynthesis I (from UDP-D-glucuronate): 1, 2
- aminopropanol phosphate biosynthesis II: 1, 2
- L-threonine degradation III (to methylglyoxal): 1, 2
- L-threonine degradation II: 1, 2
- UDP-beta-L-arabinose biosynthesis I (from UDP-alpha-D-xylose): 1, 1
- purine deoxyribonucleosides salvage: 1, 1
- tetrahydrofolate salvage from 5,10-methenyltetrahydrofolate: 1, 1
- geranyl diphosphate biosynthesis: 1, 1
- mono-trans, poly-cis decaprenyl phosphate biosynthesis: 1, 1
- beta-(1,4)-mannan degradation: 1, 1
- beta-1,4-D-mannosyl-N-acetyl-D-glucosamine degradation: 1, 1
- geranylgeranyl diphosphate biosynthesis: 1, 1
- chitin derivatives degradation: 1, 1
- L-lysine degradation IV: 1, 1
- phenylethylamine degradation I: 1, 1
- L-phenylalanine degradation II (anaerobic): 1, 1
- phenylethylamine degradation II: 1, 1
- styrene degradation: 1, 1
- phenylethanol degradation: 1, 1
- TYR-DEG-4HPAC: 1, 1
- catechol degradation to 2-hydroxypentadienoate II: 1, 1
- protocatechuate degradation III (para-cleavage pathway): 1, 1
- 4-amino-3-hydroxybenzoate degradation: 1, 1
- 2,3-dihydroxybenzoate degradation: 1, 1
- spermine biosynthesis: 1, 0
- naphthalene degradation (aerobic): 1, 1
- carbaryl degradation: 1, 1
- L-histidine biosynthesis: 1, 1
- L-arginine degradation VIII (arginine oxidase pathway): 1, 1
- L-arginine degradation IX (arginine:pyruvate transaminase pathway): 1, 1
- fructose degradation: 1, 1
- L-leucine degradation I: 1, 1
- protocatechuate degradation I (meta-cleavage pathway): 1, 1
- L-arginine degradation II (AST pathway): 1, 1
- cyclohexanol degradation: 1, 1
- nylon-6 oligomer degradation: 1, 1
- PYR-TO-BUT-NADPH: 1, 1
- sulfoacetaldehyde degradation II: 1, 1
- mycobactin biosynthesis: 1, 4
- mupirocin biosynthesis: 1, 4
- bryostatin biosynthesis: 1, 4
- pederin biosynthesis: 1, 4
- PWY-8438: 1, 4
- L-selenocysteine biosynthesis I (bacteria): 1, 1
- queuosine biosynthesis: 1, 1
- queuosine biosynthesis III (queuosine salvage): 1, 1
- tetrapyrrole biosynthesis I (from glutamate): 1, 1
- hydrogen production I: 1, 2

Biomass reaction Bacterial Gram-positive biomass reaction: 36.5027 H2O + 41.3099 ATP + 0.131708 L-Methionine + 0.0051655 S-Adenosyl-L-methionine + 0.0051655 NAD + 0.0051655 CoA + 0.302882 L-Glutamine + 0.302882 L-Glutamate + 0.0051655 NADP + 0.310489 L-Alanine + 0.475006 Glycine + 0.065235 GTP + 0.37563 L-Lysine + 0.172124 L-Aspartate + 0.0434227 UTP + 0.0401912 CTP + 0.0660919 L-Cysteine + 0.0051655 Tetrahydrofolate + 0.0051655 10-Formyltetrahydrofolate + 0.25153 L-Serine + 0.0142772 dATP + 0.0950963 L-Histidine + 0.216819 L-Threonine + 0.0277901 dGTP + 0.0051655 Putrescine + 0.0051655 Spermidine + 0.0142772 TTP + 0.0277901 dCTP + 0.00189232 Bactoprenyl diphosphate + 0.0051655 Heme + 0.00729445 Mn2+ + 0.00729445 Zn2+ + 0.224427 L-Arginine + 0.186864 L-Proline + 0.00729445 Co2+ + 0.357086 L-Valine + 0.00729445 fe3 + 0.0051655 ACP + 0.00729445 Ca2+ + 0.00729445 Cu2+ + 0.00729445 Fe2+ + 0.128855 L-Tyrosine + 0.172124 L-Asparagine + 0.313818 L-Isoleucine + 0.403208 L-Leucine + 0.204457 L-Phenylalanine + 0.063239 L-Tryptophan + 0.00729445 K+ + 0.00729445 Mg + 0.00189232 glycerol teichoic acid (n=45), linked, unsubstituted + 0.00189232 glycerol teichoic acid (n=45), linked, glucose substituted + 0.00189232 glycerol teichoic acid (n=45), linked, D-ala substituted + 0.00729445 Sulfate + 0.00729445 Cl- + 0.0051655 GSH + 0.0051655 FAD + 0.0051655 TPP + 0.0051655 5-Methyltetrahydrofolate + 0.0051655 Pyridoxal phosphate + 0.0051655 Riboflavin + 0.0051655 Calomide + 0.0051655 Siroheme + 0.00868943 Phosphatidylglycerol dioctadecanoyl + 0.00868943 Stearoylcardiolipin (B. subtilis) + 0.00868943 Diisoheptadecanoylphosphatidylglycerol + 0.00868943 Isoheptadecanoylcardiolipin (B. subtilis) + 0.00868943 Dianteisoheptadecanoylphosphatidylglycerol + 0.00868943 Anteisoheptadecanoylcardiolipin (B. subtilis) + 0.00868943 phosphatidylethanolamine dioctadecanoyl + 0.00868943 Dianteisoheptadecanoylphosphatidylethanolamine + 0.00868943 Diisoheptadecanoylphosphatidylethanolamine + 0.00189232 tcam + 0.00189232 Peptidoglycan polymer (n subunits) + 0.00189232 Stearoyllipoteichoic acid (n=24), linked, unsubstituted + 0.00189232 Isoheptadecanoyllipoteichoic acid (n=24), linked, unsubstituted + 0.00189232 Anteisoheptadecanoyllipoteichoic acid (n=24), linked, unsubstituted + 0.00189232 Stearoyllipoteichoic acid (n=24), linked, glucose substituted + 0.00189232 Isoheptadecanoyllipoteichoic acid (n=24), linked, glucose substituted + 0.00189232 Anteisoheptadecanoyllipoteichoic acid (n=24), linked, glucose substituted + 0.00189232 Stearoyllipoteichoic acid (n=24), linked, N-acetyl-D-glucosamine + 0.00189232 Isoheptadecanoyllipoteichoic acid (n=24), linked, N-acetyl-D-glucosamine + 0.00189232 Anteisoheptadecanoyllipoteichoic acid (n=24), linked, N-acetyl-D-glucosamine + 0.00189232 Stearoyllipoteichoic acid (n=24), linked, D-alanine substituted + 0.00189232 Isoheptadecanoyllipoteichoic acid (n=24), linked, D-alanine substituted + 0.00189232 Anteisoheptadecanoyllipoteichoic acid (n=24), linked, D-alanine substituted => 0.285899 PPi + 41.2497 Phosphate + 41.257 H+ + 41.257 ADP + 0.00756929 Peptidoglycan polymer (n-1 subunits) + 0.0051655 apo-ACP + 0.0051655 Dimethylbenzimidazole + 0.0051655 Cobinamide + Biomass